Pathway: Fluorobenzoate degradation - Rhizobium sp. SL42
KEGG pathway rhiu00364
Organism: Rhizobium sp. SL42 (Prokaryotes > Bacteria > Alphaproteobacteria > Rhizobium)
Genes are placed on KEGG's reference pathway by orthology. The organism may not use every step.
Only part of this genome's gene assignments is listed here.
Class: Metabolism > Xenobiotics biodegradation and metabolism

Reactions
Bromoxynil => 3,5-Dibromo-4-hydroxybenzamide. Bromoxynil + H2O <=> 3,5-Dibromo-4-hydroxybenzamide (R07780, EC 4.2.1.84). Catalysed by nitrile hydratase subunit alpha: nthA (IM739_14465); nitrile hydratase subunit beta: nthB (IM739_14460).
2-Fluorobenzoate => 2-Fluorocyclohexadiene-cis,cis-1,2-diol-1-carboxylate. 2-Fluorobenzoate + NADH + H+ + Oxygen <=> 2-Fluorocyclohexadiene-cis,cis-1,2-diol-1-carboxylate + NAD+ (R08100, EC 1.14.12.10). Catalysed by benzoate/toluate 1,2-dioxygenase subunit beta: benB (IM739_21290).
2-Fluorobenzoate => 6-Fluorocyclohexadiene-cis,cis-1,2-diol-1-carboxylate. 2-Fluorobenzoate + NADH + H+ + Oxygen <=> 6-Fluorocyclohexadiene-cis,cis-1,2-diol-1-carboxylate + NAD+ (R08101, EC 1.14.12.10). Catalysed by benzoate/toluate 1,2-dioxygenase subunit beta: benB.
3-Fluorocatechol => 2-Fluoro-cis,cis-muconate. 3-Fluorocatechol + Oxygen <=> 2-Fluoro-cis,cis-muconate (R08114, EC 1.13.11.1). Catalysed by catechol 1,2-dioxygenase: catA (IM739_21300).
4-Fluorocatechol => 3-Fluoro-cis,cis-muconate. 4-Fluorocatechol + Oxygen <=> 3-Fluoro-cis,cis-muconate (R08115, EC 1.13.11.1). Catalysed by catechol 1,2-dioxygenase: catA.
3-Fluorobenzoate => 3-Fluorocyclohexadiene-cis,cis-1,2-diol-1-carboxylate. 3-Fluorobenzoate + NADH + Oxygen + H+ <=> 3-Fluorocyclohexadiene-cis,cis-1,2-diol-1-carboxylate + NAD+ (R08108, EC 1.14.12.10). Catalysed by benzoate/toluate 1,2-dioxygenase subunit beta: benB.
3-Fluorobenzoate => 5-Fluorocyclohexadiene-cis,cis-1,2-diol-1-carboxylate. 3-Fluorobenzoate + NADH + H+ + Oxygen <=> 5-Fluorocyclohexadiene-cis,cis-1,2-diol-1-carboxylate + NAD+ (R08109, EC 1.14.12.10). Catalysed by benzoate/toluate 1,2-dioxygenase subunit beta: benB.
4-Fluorobenzoate => 4-Fluorocyclohexadiene-cis,cis-1,2-diol-1-carboxylate. 4-Fluorobenzoate + NADH + H+ + Oxygen <=> 4-Fluorocyclohexadiene-cis,cis-1,2-diol-1-carboxylate + NAD+ (R08110, EC 1.14.12.10). Catalysed by benzoate/toluate 1,2-dioxygenase subunit beta: benB.
